Ubiquinone and other terpenoid-quinone biosynthesis in an organism or community that the file does not name
Subsystem of 645463.109.PATRIC.KEGGprot.bhi (csbl/cdifficile_diet_interactions), a genome-scale metabolic model of an organism or community that the file does not name. It holds 15 reactions and 27 genes.
The model file names no subsystems; reactions are grouped by the subsystem or pathway that their identifiers have in BiGG, VMH, KEGG or MetaCyc, so a group may be only a fragment of its pathway.
The model names genes by KEGG entries, such as cdf:CD630_13390. These are probably homologs, not this organism's own genes.

reaction | equation | compartment | EC | gene rule | PMID
rxn37937_c: Tyrosine Transaminase | L-Tyrosine + 2-Oxoglutarate <=> L-Glutamate + p-hydroxyphenylpyruvate | cytosol | 2.6.1.1, 2.6.1.5, 2.6.1.57 | cdf:CD630_13390 or cdf:CD630_01070 or cdf:CD630_15490 or cdc:CD196_2223 or tep:TepRe1_2041 or cdc:CD196_2064 or pdc:CDIF630_03092 or mdv:C5Q96_00430 | -
rxn37995_c: 4-Hydroxyphenylpyruvate-Dioxygenase-Rxn.E | O2 + p-hydroxyphenylpyruvate => Homogentisate + CO2 | cytosol | 1.13.11.27 | eta:ETA_15010 | -
rxn23800_c: RXN-2562 | delta-Tocopherol + S-Adenosyl-L-methionine => beta-Tocopherol + S-Adenosyl-homocysteine + H+ | cytosol | 2.1.1.95 | syp:SYNPCC7002_A1791 or plp:Ple7327_2620 | -
rxn32357_c: R05614 | 2-Octaprenyl-3-methyl-5-hydroxy-6-methoxy-1,4-benzoquinone + S-Adenosyl-L-methionine <=> Ubiquinone-8 + S-Adenosyl-homocysteine + 3 H+ | cytosol | 2.1.1.64 | dmz:X794_02625 or caci:CLOAM1842 or bsaf:BSL056_18985 or abao:BEQ56_10890 | -
rxn03395_c: S-Adenosyl-L-Methionine:3-(All-Trans-Octaprenyl)Benzene-1,2-Diol 2-O-Methyltransferase | 2-Octaprenyl-6-hydroxyphenol + S-Adenosyl-L-methionine <=> 2-Octaprenyl-6-methoxyphenol + S-Adenosyl-homocysteine + H+ | cytosol | 2.1.1.222 | dmz:X794_02625 or caci:CLOAM1842 or bsaf:BSL056_18985 or abao:BEQ56_10890 | -
rxn33220_c: S-Adenosyl-L-Methionine:3-Polyprenylcatechol 1-O-Methyltransferase; | 3-Polyprenylcatechol + S-Adenosyl-L-methionine <=> 2-Polyprenyl-6-methoxyphenol + S-Adenosyl-homocysteine + H+ | cytosol | 2.1.1.-, 2.1.1.222 | dmz:X794_02625 or caci:CLOAM1842 or bsaf:BSL056_18985 or abao:BEQ56_10890 | -
rxn15785_c: R08781 | 2-Polyprenyl-3-methyl-5-hydroxy-6-methoxy-1,4-benzoquinone + S-Adenosyl-L-methionine <=> Q + S-Adenosyl-homocysteine | cytosol | 2.1.1.114, 2.1.1.64 | dmz:X794_02625 or caci:CLOAM1842 or bsaf:BSL056_18985 or abao:BEQ56_10890 | -
rxn15783_c: R08774 | 2-Polyprenyl-6-methoxy-1,4-benzoquinone + S-Adenosyl-L-methionine <=> 2-Polyprenyl-3-methyl-6-methoxy-1,4-benzoquinone + S-Adenosyl-homocysteine + H+ | cytosol | 2.1.1.201 | sali:L593_04045 or ppac:PAP_00210 or abat:CFX1CAM_1193 | -
rxn06831_c: S-Adenosyl-L-Methione:Demethylmenaquinone Methyltransferase | 2dmmq7 + S-Adenosyl-L-methionine <=> S-Adenosyl-homocysteine + H+ + mql7 | cytosol | 2.1.1.163 | sali:L593_04045 or ppac:PAP_00210 or abat:CFX1CAM_1193 | -
rxn16584_c: S-adenosyl-L-methione:demethylmenaquinol methyltransferase | Demethylmenaquinol + S-Adenosyl-L-methionine <=> S-Adenosyl-homocysteine + H+ + Menaquinol | cytosol | 2.1.1.163 | sali:L593_04045 or ppac:PAP_00210 or abat:CFX1CAM_1193 | -
rxn11156_c: Nadh:Menaquinone Oxidoreductase | mql7 + NADH + H+ <=> Menaquinol + NAD | cytosol | 1.6.5.2 | cdf:CD630_08100 or dat:HRM2_16600 or cdc:CD196_1330 or mhi:Mhar_2273 or bbp:BBPR_1114 or dwd:DSCW_49790 or dto:TOL2_C35980 or rpj:N234_36945 | -
rxn27334_c: S-adenosyl-L-methionine:gamma-tocopherol 5-O-methyltransferase | gamma-Tocopherol + S-Adenosyl-L-methionine => Vitamin E + S-Adenosyl-homocysteine + H+ | cytosol | 2.1.1.95 | syp:SYNPCC7002_A1791 or plp:Ple7327_2620 | -
rxn03397_c | 2-Octaprenyl-6-methoxy-1,4-benzoquinone + S-Adenosyl-L-methionine => 2-Octaprenyl-3-methyl-6-methoxy-1,4-benzoquinone + S-Adenosyl-homocysteine + H+ | cytosol | 2.1.1.201 | sali:L593_04045 or ppac:PAP_00210 or abat:CFX1CAM_1193 | -
rxn04674_c: rxn04674 | Demethylphylloquinone + S-Adenosyl-L-methionine => Vitamin K1 + S-Adenosyl-homocysteine + H+ | cytosol | 2.1.1.163 | sali:L593_04045 or ppac:PAP_00210 or abat:CFX1CAM_1193 | -
rxn33766_c: 4-hydroxy-3-polyprenylbenzoate carboxy-lyase | 2-Polyprenylphenol + CO2 <=> 4-Hydroxy-3-polyprenylbenzoate + H+ | cytosol | 4.1.1.- | din:Selin_2041 | -

Genes: eta:ETA_15010, cdf:CD630_13390, cdf:CD630_01070, cdf:CD630_15490, cdc:CD196_2223, tep:TepRe1_2041, cdc:CD196_2064, pdc:CDIF630_03092, mdv:C5Q96_00430, cdf:CD630_08100, dat:HRM2_16600, cdc:CD196_1330, mhi:Mhar_2273, bbp:BBPR_1114, dwd:DSCW_49790, dto:TOL2_C35980, rpj:N234_36945, syp:SYNPCC7002_A1791, plp:Ple7327_2620, dmz:X794_02625, caci:CLOAM1842, bsaf:BSL056_18985, abao:BEQ56_10890, sali:L593_04045, ppac:PAP_00210, abat:CFX1CAM_1193, din:Selin_2041